# beta-Alanine metabolism - Gordonia sp. NB41Y
KEGG pathway gon00410
Organism: Gordonia sp. NB41Y (Prokaryotes > Bacteria > Actinomycetota > Gordonia)
The steps and any description are KEGG's general ones. This genome's genes are matched to them by orthology.
Only part of this genome's gene assignments is listed here.
Class: Metabolism > Metabolism of other amino acids

Reactions:
* beta-Alanine <=> 3-Oxopropanoate. beta-Alanine + 2-Oxoglutarate <=> 3-Oxopropanoate + L-Glutamate (R00908, EC 2.6.1.19). Catalysed by 4-aminobutyrate aminotransferase / (S)-3-amino-2-methylpropionate transaminase / 5-aminovalerate transaminase: gabT (Q9K23_08305).
* beta-Alanine => Pantothenate. ATP + (R)-Pantoate + beta-Alanine <=> AMP + Diphosphate + Pantothenate (R02473, EC 6.3.2.1). Catalysed by pantoate--beta-alanine ligase: panC (Q9K23_16585).
* 5,6-Dihydrouracil <=> 3-Ureidopropionate. 5,6-Dihydrouracil + H2O <=> 3-Ureidopropionate (R02269, EC 3.5.2.2). Catalysed by dihydropyrimidinase: hydA (Q9K23_00410).
